glycine betaine degradation I in an organism or community that the file does not name
Subsystem of Cecum.out.p_ctg.gfa.seq.fa.len.linear.fa.bin.762 (ParkinsonLab/ChickenGIT_modeling), a genome-scale metabolic model of an organism or community that the file does not name. It holds 3 reactions.

1. L-serine ammonia-lyase (rxn00165_c0), EC 4.3.1.17, 4.2.1.13
   L-Serine -> NH3 + Pyruvate  (cytosol)

2. L-Serine hydro-lyase (deaminating) (rxn00426_c0), EC 4.3.1.17, 4.2.1.13
   L-Serine <-> H2O + Dehydroalanine  (cytosol)

3. 2-Aminoacrylate aminohydrolase (rxn14245_c0), EC 4.3.1.17, 4.2.1.13
   H2O + Dehydroalanine -> NH3 + Pyruvate  (cytosol)